Alanine and Aspartate Metabolism in Rodentibacter pneumotropicus DSM 21403
Subsystem of EMBL GEMs Rodentibacter pneumotropicus DSM 21403, a genome-scale metabolic model of Rodentibacter pneumotropicus DSM 21403. It holds 8 reactions and 7 genes.
The model file names no subsystems; reactions are grouped by the subsystem or pathway that their identifiers have in BiGG, VMH, KEGG or MetaCyc, so a group may be only a fragment of its pathway.

1. Alanine racemase (ALAR), EC 5.1.1.1
   L-Alanine ⇌ D-Alanine  (cytosol)
   Genes: alr [WP_018356815_1]

2. L-alanine transaminase (ALATA_L), EC 2.6.1.2
   2-Oxoglutarate + L-Alanine ⇌ L-Glutamate + Pyruvate  (cytosol)
   Genes: TR34_RS10405 [WP_018355375_1]

3. Aspartate transaminase (ASPTA), EC 2.6.1.1
   2-Oxoglutarate + L-Aspartate ⇌ L-Glutamate + Oxaloacetate  (cytosol)
   Genes: TR34_RS04405 [WP_018355723_1]

4. Aspartate semialdehyde dehydrogenase  irreversible (ASADi), EC 1.2.1.11
   4-Phospho-L-aspartate + H+ + NADPH → L-Aspartate 4-semialdehyde + NADP+ + Phosphate  (cytosol)
   Genes: asd [WP_018356943_1]

5. L-asparaginase (ASNNpp), EC 3.5.1.38
   L-Asparagine + H2O → L-Aspartate + Ammonium  (periplasm)
   Genes: ansB [WP_018356155_1]

6. L-asparaginase (ASNN), EC 3.5.1.38
   L-Asparagine + H2O → L-Aspartate + Ammonium  (cytosol)
   Genes: ansB [WP_018356155_1]

7. Asparagine synthetase (ASNS2), EC 6.3.1.1
   L-Aspartate + ATP + Ammonium → AMP + L-Asparagine + H+ + Diphosphate  (cytosol)
   Genes: asnA [WP_018356953_1]

8. L-aspartase (ASPT), EC 4.3.1.1
   L-Aspartate → Fumarate + Ammonium  (cytosol)
   Genes: aspA [WP_018356905_1]

Genes: alr, TR34_RS10405, asd, ansB, asnA, aspA, TR34_RS04405